# Cornified envelope formation - Flavobacteriaceae bacterium UJ101
KEGG pathway fbu04382
Organism: Flavobacteriaceae bacterium UJ101 (Prokaryotes > Bacteria > Bacteroidota > unclassified Flavobacteriaceae)
Derived from the reference map by orthology, which does not show that the pathway is active here.
Class: Organismal Systems > Development and regeneration

[Genes]
  GBA|srfJ (UJ101_00407): glucosylceramidase [K01201; EC 3.2.1.45]
  pepC (UJ101_00844): bleomycin hydrolase [K01372; EC 3.4.22.40]
  hutH|HAL (UJ101_01633): histidine ammonia-lyase [K01745; EC 4.3.1.3]
